Path2Models BMID000000141958: Phenylalanine metabolism
Organism: Lacinutrix sp. (strain 5H-3-7-4)
20 reactions and 36 genes.
The model assigns no subsystems; reactions are grouped by the KEGG pathway of their KEGG reaction, so a group may be only a fragment of its pathway. Arrows are two-way because the pipeline did not curate directions.

1. L-Phenylalanine:2-oxoglutarate aminotransferase (MNXR32168_i), EC 2.6.1.1, 2.6.1.24, 2.6.1.42, 2.6.1.5, 2.6.1.57, 2.6.1.58, 2.6.1.60, 2.6.1.7, 2.6.1.9
   2-oxoglutarate + L-phenylalanine <-> keto-phenylpyruvate + L-glutamate  (intracellular)
   Genes: Lacal_2431 or Lacal_0518 or Lacal_1435 or MetaCyc_GHSZ_529_MONOMER or MetaCyc_GHSZ_1457_MONOMER

2. Phenylpyruvate:oxygen oxidoreductase (hydroxylating,decarboxylating) (MNXR4405_i), EC 1.13.11.27
   CO(2) + (2-hydroxyphenyl)acetate <-> keto-phenylpyruvate + dioxygen  (intracellular)
   Genes: Lacal_0812 or MetaCyc_GHSZ_827_MONOMER

3. Phenethylamine:oxygen oxidoreductase (deaminating) (MNXR4149_i), EC 1.4.3.21, 1.4.3.22, 1.4.3.4, 1.4.3.6
   H2O + dioxygen + phenylethylamine <-> NH4(+) + hydrogen peroxide + phenylacetaldehyde  (intracellular)
   Genes: Lacal_2708

4. 2-phenylacetamide amidohydrolase (MNXR706_i), EC 3.5.1.4
   H(+) + H2O + 2-phenylacetamide <-> H(+) + NH4(+) + phenylacetate  (intracellular)
   Genes: Lacal_0164

5. L-phenylalanine:NAD+ oxidoreductase (deaminating) (MNXR7121_i), EC 1.4.1.20, 1.4.1.9
   H2O + NAD(+) + L-phenylalanine <-> H(+) + NADH(2-) + NH4(+) + keto-phenylpyruvate  (intracellular)
   Genes: Lacal_0518 or Lacal_1435 or Lacal_2431

6. (S)-3-hydroxyacyl-CoA:NAD+ oxidoreductase (MNXR60328_i), EC 1.1.1.157, 1.1.1.35
   H(+) + NADH(2-) + 3-oxoadipyl-CoA(5-) <-> 3-hydroxyadipyl-CoA + NAD(+)  (intracellular)
   Genes: Lacal_1614 or Lacal_2946 or MetaCyc_GHSZ_2006_MONOMER

7. acetaldehyde:NAD+ oxidoreductase (CoA-acetylating) (MNXR353_i), EC 1.2.1.10
   H(+) + NADH(2-) + acetyl-CoA(4-) <-> CoA + acetaldehyde + NAD(+)  (intracellular)
   Genes: MetaCyc_GHSZ_1478_MONOMER or MetaCyc_GHSZ_1647_MONOMER or MetaCyc_GHSZ_2249_MONOMER or MetaCyc_GHSZ_2337_MONOMER

8. L-Phenylalanine:oxygen oxidoreductase (deaminating) (MNXR10200_i), EC 1.4.3.2
   H2O + dioxygen + L-phenylalanine <-> NH4(+) + keto-phenylpyruvate + hydrogen peroxide  (intracellular)
   Genes: Lacal_0518 or Lacal_1435 or Lacal_2431

9. L-phenylalanine:pyruvate aminotransferase (MNXR8072_i), EC 2.6.1.58
   pyruvate + L-phenylalanine <-> keto-phenylpyruvate + L-alanine zwitterion  (intracellular)
   Genes: Lacal_0518 or Lacal_1435 or Lacal_2431

10. Phenylacetate:CoA ligase (MNXR4073_i), EC 6.2.1.-, 6.2.1.30
   diphosphate(3-) + AMP + phenylacetyl-CoA(4-) <-> CoA + ATP + phenylacetate  (intracellular)
   Genes: Lacal_1051 or Lacal_1625 or Lacal_2098 or MetaCyc_GHSZ_1648_MONOMER

11. R09840 (MNXR19042_i), EC 3.1.2.-
   H2O + phenylacetyl-CoA(4-) <-> H(+) + CoA + phenylacetate  (intracellular)
   Genes: Lacal_1616

12. L-Phenylalanine,tetrahydrobiopterin:oxygen oxidoreductase (4-hydroxylating) (MNXR4243_i), EC 1.14.16.1
   5,6,7,8-tetrahydrobiopterin + dioxygen + L-phenylalanine <-> H2O + D-erythro-7,8-dihydrobiopterin + L-tyrosine zwitterion  (intracellular)
   Genes: Lacal_1606

13. L-Phenylalanine:oxygen 2-oxidoreductase (decarboxylating) (MNXR59176_i), EC 1.11.1.21, 1.11.1.7
   dioxygen + L-phenylalanine <-> CO(2) + 2-phenylacetamide  (intracellular)
   Genes: Lacal_2205

14. phenylacetyl-CoA:oxygen oxidoreductase (1,2-epoxidizing) (MNXR19040_i), EC 1.14.13.149
   H2O + 2-(1,2-epoxy-1,2-dihydrophenyl)acetyl-CoA + NADP(+) <-> H(+) + dioxygen + phenylacetyl-CoA(4-) + NADPH  (intracellular)
   Genes: Lacal_1058 or Lacal_1608 or Lacal_1609 or Lacal_1610 or Lacal_1611 or Lacal_1612 or MetaCyc_GHSZ_1631_MONOMER

15. 2-(1,2-epoxy-1,2-dihydrophenyl)acetyl-CoA isomerase (MNXR19039_i), EC 5.3.3.18
   oxepin-CoA <-> 2-(1,2-epoxy-1,2-dihydrophenyl)acetyl-CoA  (intracellular)
   Genes: Lacal_1613 or MetaCyc_GHSZ_1636_MONOMER

16. 2-oxepin-2(3H)-ylideneacetyl-CoA hydrolyase (MNXR61239_i), EC 3.7.1.16
   H2O + oxepin-CoA <-> 3-oxo-5,6-dehydrosuberyl-CoA semialdehyde  (intracellular)
   Genes: Lacal_1618 or MetaCyc_GHSZ_1641_MONOMER

17. 3-oxo-5,6-dehydrosuberyl-CoA semialdehyde:NADP+ oxidoreductase (MNXR61234_i), EC 1.17.1.7
   H2O + 3-oxo-5,6-dehydrosuberyl-CoA semialdehyde + NADP(+) <-> 2 H(+) + 3-oxo-5,6-dehydrosuberyl-CoA + NADPH  (intracellular)
   Genes: Lacal_1618 or MetaCyc_GHSZ_1641_MONOMER

18. R09839 (MNXR61240_i)
   CoA + 3-oxo-5,6-dehydrosuberyl-CoA <-> acetyl-CoA(4-) + 2,3-didehydroadipoyl-CoA  (intracellular)
   Genes: Lacal_1613

19. Succinyl-CoA:acetyl-CoA C-acyltransferase (MNXR209_i), EC 2.3.1.-, 2.3.1.16, 2.3.1.174
   CoA + 3-oxoadipyl-CoA(5-) <-> acetyl-CoA(4-) + succinyl-CoA(5-)  (intracellular)
   Genes: Lacal_1968

20. S-Adenosyl-L-methionine:caffeoyl-CoA 3-O-methyltransferase (MNXR7659_i), EC 2.1.1.104
   H(+) + S-adenosyl-L-homocysteine + feruloyl-CoA <-> S-adenosyl-L-methionine + caffeoyl-CoA  (intracellular)
   Genes: MetaCyc_GHSZ_1483_MONOMER

Genes: Lacal_1051, Lacal_1625, Lacal_2098, MetaCyc_GHSZ_1648_MONOMER, Lacal_2708, Lacal_0812, MetaCyc_GHSZ_827_MONOMER, Lacal_2431, Lacal_0518, Lacal_1435, MetaCyc_GHSZ_529_MONOMER, MetaCyc_GHSZ_1457_MONOMER, Lacal_0164, Lacal_1606, Lacal_2205, Lacal_1058, Lacal_1608, Lacal_1609, Lacal_1610, Lacal_1611, Lacal_1612, MetaCyc_GHSZ_1631_MONOMER, Lacal_1613, MetaCyc_GHSZ_1636_MONOMER, Lacal_1618, MetaCyc_GHSZ_1641_MONOMER, Lacal_1614, Lacal_2946, MetaCyc_GHSZ_2006_MONOMER, Lacal_1616, Lacal_1968, MetaCyc_GHSZ_1478_MONOMER, MetaCyc_GHSZ_1647_MONOMER, MetaCyc_GHSZ_2249_MONOMER, MetaCyc_GHSZ_2337_MONOMER, MetaCyc_GHSZ_1483_MONOMER